NAD metabolism in Bacteroides vulgatus ATCC 8482
Subsystem of AGORA 1.03 Bacteroides vulgatus ATCC 8482, a genome-scale metabolic model of Bacteroides vulgatus ATCC 8482. It holds 18 reactions and 13 genes.

1. L-aspartate oxidase (ASPO1), EC 1.4.3.16, 1.4.3.2
   L-aspartate(1-) + H2O + O2 -> Hydrogen peroxide + Ammonium + Oxaloacetate  (cytosol)
   Genes: 435590.12.peg.1187

2. L-aspartate oxidase (ASPO5), EC 1.5.99
   L-aspartate(1-) + Fumarate -> H+ + Iminoaspartate + Succinate  (cytosol)

3. quinolinate synthase (QULNS), EC 2.5.1.72
   Dihydroxyacetone phosphate + Iminoaspartate -> 2 H2O + phosphate + quinolinate(2-)  (cytosol)
   Genes: 435590.12.peg.1226

4. Nicotinate-Nucleotide Diphosphorylase (Carboxylating) (NNDPR), EC 2.4.2.19
   2 H+ + 5-Phospho-alpha-D-ribose 1-diphosphate + quinolinate(2-) -> CO2 + Nicotinate D-ribonucleotide + Diphosphate  (cytosol)
   Genes: 435590.12.peg.2530

5. Nicotinate-Nucleotide Adenylyltransferase (NNATr), EC 2.7.7.1, 2.7.7.18
   ATP + H+ + Nicotinate D-ribonucleotide -> Deamino-NAD+ + Diphosphate  (cytosol)
   Genes: 435590.12.peg.1763

6. NAD synthase (nh3) (NADS1), EC 6.3.1.5, 6.3.5.1
   ATP + Deamino-NAD+ + Ammonium -> AMP + H+ + NAD+ + Diphosphate  (cytosol)
   Genes: 435590.12.peg.2520

7. NAD Synthase (Glutamine-Hydrolysing) (NADS2), EC 6.3.5.1
   ATP + Deamino-NAD+ + L-glutamine + H2O -> AMP + L-glutamate(1-) + H+ + NAD+ + Diphosphate  (cytosol)
   Genes: 435590.12.peg.2520

8. Nicotinate-nucleotide dimethylbenzimidazole phosphoribosyltransferase (NNDMBRT), EC 2.4.2.21
   5,6-Dimethylbenzimidazole + Nicotinate D-ribonucleotide -> N1-(5-Phospho-alpha-D-ribosyl)-5,6-dimethylbenzimidazole + H+ + Nicotinate  (cytosol)
   Genes: 435590.12.peg.3358

9. NAPRTase (NAPRT), EC 2.4.2.11
   H+ + Nicotinate + 5-Phospho-alpha-D-ribose 1-diphosphate -> Nicotinate D-ribonucleotide + Diphosphate  (cytosol)

10. Nicotinate D-Ribonucleotide Phosphohydrolase (NT5C), EC 3.1.3.-, 3.1.3.5
   H2O + Nicotinate D-ribonucleotide -> Nicotinate D-ribonucleoside + phosphate  (cytosol)
   Genes: 435590.12.peg.153 or 435590.12.peg.154 or 435590.12.peg.2901

11. nucleotide phosphatase (NP1_r), EC 2.4.2.1
   H+ + Nicotinate + alpha-D-Ribose 1-phosphate <-> Nicotinate D-ribonucleoside + phosphate  (cytosol)
   Genes: 435590.12.peg.3891 or 435590.12.peg.1725

12. L-aspartate oxidase (ASPO6), EC 1.4.3.16
   L-aspartate(1-) + O2 -> Hydrogen peroxide + H+ + Iminoaspartate  (cytosol)
   Genes: 435590.12.peg.1187

13. L-aspartate oxidase (ASPO7)
   L-aspartate(1-) + FMN -> Reduced FMN + H+ + Iminoaspartate  (cytosol)
   Genes: 435590.12.peg.1053

14. NAD Kinase (NADK), EC 2.7.1.23
   ATP + NAD+ -> ADP + H+ + NADP+  (cytosol)
   Genes: 435590.12.peg.508

15. NAD kinase (dTTP) (NADK2), EC 2.7.1.23
   dTTP + NAD+ -> dTDP + H+ + NADP+  (cytosol)
   Genes: 435590.12.peg.508

16. NAD Nucleosidase (NADN), EC 3.2.2.5, 3.2.2.6, 3.5.1.-
   H2O + NAD+ -> ADPribose + H+ + Nicotinamide  (cytosol)

17. nicotinamidase (NNAM), EC 3.5.1.19
   H2O + Nicotinamide -> Nicotinate + Ammonium  (cytosol)

18. Purine-Nucleoside Phosphorylase (PNP), EC 2.4.2, 2.4.2.1
   phosphate + N-Ribosylnicotinamide <-> H+ + Nicotinamide + alpha-D-Ribose 1-phosphate  (cytosol)
   Genes: 435590.12.peg.3891 or 435590.12.peg.1725

Genes: 435590.12.peg.1187, 435590.12.peg.1053, 435590.12.peg.508, 435590.12.peg.2520, 435590.12.peg.1763, 435590.12.peg.3358, 435590.12.peg.2530, 435590.12.peg.3891, 435590.12.peg.1725, 435590.12.peg.153, 435590.12.peg.154, 435590.12.peg.2901, 435590.12.peg.1226